SRR9220096.asm1 (Gibbons-Lab/2021_microbiome_course_data): Carbohydrate Metabolism
Organism: an organism or community that the file does not name
7 reactions and 6 genes.
The model file names no subsystems; reactions are grouped by the subsystem or pathway that their identifiers have in BiGG, VMH, KEGG or MetaCyc, so a group may be only a fragment of its pathway.

- H2O + Lactose-6-phosphate <=> D-Galactose 6-phosphate + Beta-D-Glucose in the cytosol. 6-phospho-beta-galactosidase, encoded by k141_63_33.
- ATP + Beta-D-Glucose => ADP + Beta D glucose 6 phosphate + H+ in the cytosol. ATP D-glucose 6-phosphotransferase, encoded by k141_35_11.
- Arbutin 6-phosphate + H2O => Beta D glucose 6 phosphate + Hydroquinone in the cytosol. Arbutin 6-phosphate glucohydrolase, encoded by k141_72_98.
- Alpha D-glucose <=> D-Glucose in the cytosol. Aldose 1-epimerase (EC 5.1.3.3), encoded by k141_63_30.
- ATP + D-Glucose => ADP + D-Glucose 6-phosphate + H+ in the cytosol. Hexokinase (D-glucose:ATP), encoded by k141_35_11.
- ATP + D-Ribose => ADP + Alpha-D-Ribose 5-phosphate + H+ in the cytosol. Ribokinase reversible, encoded by k141_72_103.
- ATP + D-Tagatose 6-phosphate => ADP + D-Tagatose 1,6-biphosphate + H+ in the cytosol. Tagatose-6-phosphate kinase, encoded by k141_63_27.

Genes: k141_63_33, k141_72_98, k141_35_11, k141_63_30, k141_72_103, k141_63_27